Nucleotide metabolism - Candidatus Hoaglandella endobia
KEGG pathway hed01232
Organism: Candidatus Hoaglandella endobia (Prokaryotes > Bacteria > Enterobacteria > Hoaglandella)
Derived from the reference map by orthology, which does not show that the pathway is active here.
Class: Pathway map

## Guanine ribonucleotide biosynthesis, IMP => GDP,GTP (module M00050, partly present)
1. IMP => Xanthosine 5'-phosphate. IMP + NAD+ + H2O <=> Xanthosine 5'-phosphate + NADH + H+ (R01130, EC 1.1.1.205). Catalysed by IMP dehydrogenase: guaB (TPER_HE00193).
2. Xanthosine 5'-phosphate => GMP. ATP + Xanthosine 5'-phosphate + Ammonia <=> AMP + Diphosphate + GMP (R01230, EC 6.3.5.2). Catalysed by GMP synthase (glutamine-hydrolysing): guaA (TPER_HE00194). Alternatively: ATP + Xanthosine 5'-phosphate + L-Glutamine + H2O <=> AMP + Diphosphate + GMP + L-Glutamate (R01231, EC 6.3.5.2). Catalysed by GMP synthase (glutamine-hydrolysing): guaA.
3. GMP <=> GDP. ATP + GMP <=> ADP + GDP (R00332, EC 2.7.4.8). Catalysed by guanylate kinase: gmk (TPER_HE00527).
4. GDP <=> GTP. Reaction R00330. No gene is listed for this step.

## Deoxyribonucleotide biosynthesis, ADP/GDP/CDP/UDP => dATP/dGTP/dCTP/dUTP (module M00053, partly present)
1. ADP => dADP. dADP + Thioredoxin disulfide + H2O <=> Thioredoxin + ADP (R02017, EC 1.17.4.1). Catalysed by ribonucleoside-diphosphate reductase alpha chain: nrdA (TPER_HE00272); ribonucleoside-diphosphate reductase beta chain: nrdB (TPER_HE00271).
2. dADP <=> dATP. Reaction R01137. No gene is listed for this step.
3. New starting compound: GDP => dGDP. dGDP + Thioredoxin disulfide + H2O <=> GDP + Thioredoxin (R02019, EC 1.17.4.1). Catalysed by ribonucleoside-diphosphate reductase alpha chain: nrdA; ribonucleoside-diphosphate reductase beta chain: nrdB.
4. dGDP <=> dGTP. Reaction R01857. No gene is listed for this step.
5. New starting compound: CDP => dCDP. dCDP + Thioredoxin disulfide + H2O <=> Thioredoxin + CDP (R02024, EC 1.17.4.1). Catalysed by ribonucleoside-diphosphate reductase alpha chain: nrdA; ribonucleoside-diphosphate reductase beta chain: nrdB.
6. dCDP <=> dCTP. Reaction R02326. No gene is listed for this step.
7. New starting compound: UDP <=> dUDP. dUDP + Thioredoxin disulfide + H2O <=> Thioredoxin + UDP (R02018, EC 1.17.4.1). Catalysed by ribonucleoside-diphosphate reductase alpha chain: nrdA; ribonucleoside-diphosphate reductase beta chain: nrdB.
8. dUDP <=> dUTP. Reaction R02331. No gene is listed for this step.

## Adenine ribonucleotide biosynthesis, IMP => ADP,ATP (module M00049, partly present)
1. IMP => N6-(1,2-Dicarboxyethyl)-AMP. GTP + IMP + L-Aspartate <=> GDP + Orthophosphate + N6-(1,2-Dicarboxyethyl)-AMP (R01135, EC 6.3.4.4). Catalysed by adenylosuccinate synthase: purA (TPER_HE00479).
2. N6-(1,2-Dicarboxyethyl)-AMP => AMP. N6-(1,2-Dicarboxyethyl)-AMP <=> Fumarate + AMP (R01083, EC 4.3.2.2). Catalysed by adenylosuccinate lyase: purB (TPER_HE00276).
3. AMP <=> ADP. ATP + AMP <=> 2 ADP (R00127, EC 2.7.4.3). Catalysed by adenylate kinase: adk (TPER_HE00435).
4. ADP <=> ATP. Reaction R00331. No gene is listed for this step.

## Pyrimidine ribonucleotide biosynthesis, UMP => UDP/UTP,CDP/CTP (module M00052, partly present)
1. UMP <=> UDP. ATP + UMP <=> ADP + UDP (R00158, EC 2.7.4.22). Catalysed by uridylate kinase: pyrH (TPER_HE00348).
2. UDP <=> UTP. Reaction R00156. No gene is listed for this step.
3. UTP => CTP. ATP + UTP + Ammonia <=> ADP + Orthophosphate + CTP (R00571, EC 6.3.4.2). Catalysed by CTP synthase: pyrG (TPER_HE00116). Alternatively: ATP + UTP + L-Glutamine + H2O <=> ADP + Orthophosphate + CTP + L-Glutamate (R00573, EC 6.3.4.2). Catalysed by CTP synthase: pyrG.
4. CTP <=> CDP. Reaction R00570. No gene is listed for this step.

## Pyrimidine deoxyribonucleotide biosynthesis, UDP => dTTP (module M00938, partly present)
1. UDP <=> dUDP. Reaction R02018 (nrdA, nrdB), as in step 7 of module M00053.
2. dUDP <=> dUTP. Reaction R02331. No gene is listed for this step.
3. dUTP => dUMP. dUTP + H2O <=> dUMP + Diphosphate (R02100, EC 3.6.1.23). Catalysed by dUTP diphosphatase: dut (TPER_HE00011).
4. dUMP => dTMP. Reaction R02101 or R06613. No gene is listed for this step.
5. dTMP => dTDP. ATP + dTMP <=> ADP + dTDP (R02094, EC 2.7.4.9). Catalysed by dTMP kinase: tmk (TPER_HE00285).
6. dTDP <=> dTTP. Reaction R02093. No gene is listed for this step.

## Further reactions
- Hypoxanthine => IMP. IMP + Diphosphate <=> Hypoxanthine + 5-Phospho-alpha-D-ribose 1-diphosphate (R01132, EC 2.4.2.8). Catalysed by hypoxanthine phosphoribosyltransferase: hpt (TPER_HE00360).
- Guanine => GMP. GMP + Diphosphate <=> Guanine + 5-Phospho-alpha-D-ribose 1-diphosphate (R01229, EC 2.4.2.8). Catalysed by hypoxanthine phosphoribosyltransferase: hpt.
- dGMP <=> dGDP. ATP + dGMP <=> ADP + dGDP (R02090, EC 2.7.4.8). Catalysed by guanylate kinase: gmk.
- CMP <=> CDP. ATP + CMP <=> ADP + CDP (R00512, EC 2.7.4.25). Catalysed by CMP/dCMP kinase: cmk (TPER_HE00529).
- dUMP => dUDP. ATP + dUMP <=> ADP + dUDP (R02098, EC 2.7.4.9). Catalysed by dTMP kinase: tmk.
- dCMP <=> dCDP. ATP + dCMP <=> ADP + dCDP (R01665, EC 2.7.4.25). Catalysed by CMP/dCMP kinase: cmk.
- Xanthine => Xanthosine 5'-phosphate. Xanthosine 5'-phosphate + Diphosphate <=> Xanthine + 5-Phospho-alpha-D-ribose 1-diphosphate (R02142, EC 2.4.2.8). Catalysed by hypoxanthine phosphoribosyltransferase: hpt.
- dAMP <=> dADP. ATP + dAMP <=> ADP + dADP (R01547, EC 2.7.4.3). Catalysed by adenylate kinase: adk.
